Organism: Homo sapiens
Category: Metabolite Pathway / Metabolic

Summary:
A triglyceride (TG, triacylglycerol, TAG, or triacylglyceride) is an ester derived from glycerol and three fatty acids. Triglycerides are the main constituents of body fat in humans and other animals, as well as vegetable fat. They are also present in the blood to enable the bidirectional transference of adipose fat and blood glucose from the liver, and are a major component of human skin oils. (Wikipedia) De novo biosynthesis of triglycerides is also known as the phosphatidic acid pathway, and it is mainly associated with the liver and adipose tissue. All membrane-localized enzymes are coloured dark green in the image. First, dihydroxyacetone phosphate (or glycerone phosphate) from glycolysis is used by the cytosolic enzyme glycerol-3-phosphate dehydrogenase [NAD(+)] to synthesize sn-glycerol 3-phosphate. Second, the mitochondrial outer membrane enzyme glycerol-3-phosphate acyltransferase esterifies an acyl-group to the sn-1 position of sn-glycerol 3-phosphate to form 1-acyl-sn-glycerol 3-phosphate (lysophosphatidic acid or LPA). The next three steps are localized to the endoplasmic reticulum membrane. The enzyme 1-acyl-sn-glycerol-3-phosphate acyltransferase converts LPA into phosphatidic acid (1,2-diacyl-sn-glycerol 3-phosphate) by esterifying an acyl-group to the sn-2 position of the glycerol backbone. Next, magnesium-dependent phosphatidate phosphatase catalyzes the conversion of phosphatidic acid into diacylglycerol. Last, the enzyme diacylglycerol O-acyltransferase synthesizes triacylglycerol from diacylglycerol and a fatty acyl-CoA.

Reactions and transport:
1. NADH + Dihydroxyacetone phosphate + Hydrogen Ion => NAD + Glycerol 3-phosphate; catalyst: Glycerol-3-phosphate dehydrogenase [NAD(+)], cytoplasmic (GPD1)
2. Palmityl-CoA + Glycerol 3-phosphate => Coenzyme A + LPA(16:0/0:0); catalyst: Glycerol-3-phosphate acyltransferase 1, mitochondrial (GPAM)
3. Osbondoyl-CoA + LPA(16:0/0:0) => Coenzyme A + PA(16:0/22:5(4Z,7Z,10Z,13Z,16Z)); catalyst: 1-acyl-sn-glycerol-3-phosphate acyltransferase alpha (AGPAT1)
4. Water + PA(16:0/22:5(4Z,7Z,10Z,13Z,16Z)) => DG(16:0/22:5(4Z,7Z,10Z,13Z,16Z)/0:0) + Phosphate; catalyst: Phosphatidate phosphatase LPIN1 (LPIN1)
5. DG(16:0/22:5(4Z,7Z,10Z,13Z,16Z)/0:0) + Meadoyl-CoA => Coenzyme A + TG(16:0/22:5(4Z,7Z,10Z,13Z,16Z)/20:3(5Z,8Z,11Z)); catalyst: Diacylglycerol O-acyltransferase 1 (DGAT1)

Linked pathways:
Glycolysis via Dihydroxyacetone phosphate

Proteins:
Glycerol-3-phosphate acyltransferase 1, mitochondrial (GPAM, Q9HCL2); Glycerol-3-phosphate dehydrogenase [NAD(+)], cytoplasmic (GPD1, P21695); 1-acyl-sn-glycerol-3-phosphate acyltransferase alpha (AGPAT1, Q99943); Diacylglycerol O-acyltransferase 1 (DGAT1, O75907); Phosphatidate phosphatase LPIN1 (LPIN1, Q14693)

Metabolites:
Coenzyme A; DG(16:0/22:5(4Z,7Z,10Z,13Z,16Z)/0:0); Dihydroxyacetone phosphate; Glycerol 3-phosphate; Hydrogen Ion; LPA(16:0/0:0); Meadoyl-CoA; NAD; NADH; Osbondoyl-CoA; PA(16:0/22:5(4Z,7Z,10Z,13Z,16Z)); Palmityl-CoA; Phosphate; TG(16:0/22:5(4Z,7Z,10Z,13Z,16Z)/20:3(5Z,8Z,11Z)); Water

References:
PMID 18238778, PMID 21873652, PMID 16214399, PMID 8944226, PMID 24549054, PMID 7772607, PMID 14702039, PMID 17974005

Pathway: De Novo Triacylglycerol Biosynthesis TG(16:0/22:5(4Z,7Z,10Z,13Z,16Z)/20:3(5Z,8Z,11Z)) (SMP0018080, PW018955)